Nucleotide Metabolism in an organism or community that the file does not name
Subsystem of NT5048 (franciscozorrilla/melanie_screen_GEMs), a genome-scale metabolic model of an organism or community that the file does not name. It holds 4 reactions and 3 genes.
The model file names no subsystems; reactions are grouped by the subsystem or pathway that their identifiers have in BiGG, VMH, KEGG or MetaCyc, so a group may be only a fragment of its pathway.

reaction | equation | compartment | EC | gene rule | PMID
ADK2: Adenylate kinase (Inorganic triphosphate) | AMP + Inorganic triphosphate ⇌ ADP + Diphosphate | cytosol | 2.7.4.3 | NZ_CP070062_1_2464 | -
CMPDAi: CMP deaminase | CMP + H+ + H2O → Ammonium + UMP | cytosol | 3.5.4.12 | - | -
CTPS1: CTP synthase  NH3 | ATP + Ammonium + UTP → ADP + CTP + 2 H+ + Phosphate | cytosol | 6.3.4.2 | NZ_CP070062_1_967 | -
MCSNAH: 5-Methylcytosine aminohydrolase | H+ + H2O + 5-Methylcytosine ⇌ Ammonium + Thymine | cytosol | 3.5.4.1 | NZ_CP070062_1_2315 | -